Cardiolipin Biosynthesis CL(16:1(9Z)/17:0cycw7/17:0cycw7/14:0) (SMP0670377)

Organism: Escherichia coli (strain UTI89 / UPEC)
Category: Metabolite Pathway / Metabolic
Propagated by homology from SMP0641489

Description:
Phospholipids are membrane components in E. coli. The major phospholipids of E. coli are phosphatidylethanolamine, phosphatidylglycerol, and cardiolipin. All phospholipids contain sn-glycerol-3-phosphate esterified with fatty acids at the sn-1 and sn-2 positions. The reaction starts from a glycerone phosphate (dihydroxyacetone phosphate) produced in glycolysis. The glycerone phosphate is transformed into an sn-glycerol 3-phosphate (glycerol 3 phosphate) by NADPH-driven glycerol-3-phosphate dehydrogenase. sn-Glycerol 3-phosphate is transformed to a 1-acyl-sn-glycerol 3-phosphate (lysophosphatidic acid). This can be achieved by an sn-glycerol-3-phosphate acyltransferase that interacts either with a long-chain acyl-CoA or with an acyl-[acp]. The 1-acyl-sn-glycerol 3-phosphate is transformed into a 1,2-diacyl-sn-glycerol 3-phosphate (phosphatidic acid) through a 1-acylglycerol-3-phosphate O-acyltransferase. This compound is then converted into a CPD-diacylglycerol through a CTP phosphatidate cytididyltransferase. CPD-diacylglycerol can be transformed either into an L-1-phosphatidylserine or an L-1-phosphatidylglycerol-phosphate through a phosphatidylserine synthase or a phosphatidylglycerophosphate synthase, respectively. The L-1-phosphatidylserine transforms into L-1-phosphatidylethanolamine through a phosphatidylserine decarboxylase. On the other hand, L-1-phosphatidylglycerol-phosphate gets transformed into an L-1-phosphatidyl-glycerol through a phosphatidylglycerophosphatase. These 2 products combine to produce a cardiolipin and an ethanolamine. The L-1 phosphatidyl-glycerol can also interact with cardiolipin synthase resulting in a glycerol and a cardiolipin.

References:
PMID 16585510